guanosine nucleotides degradation III in an organism or community that the file does not name
Subsystem of Mergem of  translated to metanetx (mergem v1.1.0) (natJimenez/eukaryo_methods), a genome-scale metabolic model of an organism or community that the file does not name. It holds 4 reactions and 26 genes.

1. guanosine-5'-phosphate phosphohydrolase (MNXR188143)
   GMP + H2O => guanosine + phosphate  (cytosol)
   Genes: gp_EGV__NINE____NINE____SEVEN____EIGHT____NINE______FOUR____SIX______ONE__ or gp_EGV__NINE____TWO____THREE____FIVE____NINE______FOUR____SIX______ONE__ or gp_EGW__ZERO____ZERO____ONE____TWO____THREE______FOUR____SIX______ONE__ or gp_EGW__ZERO____NINE____SEVEN____ZERO____FOUR______FOUR____SIX______ONE__ or gp_EGV__NINE____FOUR____FIVE____ZERO____SEVEN______FOUR____SIX______ONE__ or gp_EGV__NINE____EIGHT____NINE____FIVE____ZERO______FOUR____SIX______ONE__ or gp_EGV__NINE____TWO____FIVE____SEVEN____NINE______FOUR____SIX______ONE__ or gp_EGW__ZERO____SEVEN____THREE____TWO____SIX______FOUR____SIX______ONE__ or gp_EGW__ZERO____TWO____SEVEN____THREE____SEVEN______FOUR____SIX______ONE__ or gp_EGW__ZERO____TWO____SEVEN____THREE____SIX______FOUR____SIX______ONE__ or gp_EGW__ZERO____THREE____NINE____FOUR____TWO______FOUR____SIX______ONE__ or gp_EGW__ONE____ZERO____NINE____FIVE____SIX______FOUR____SIX______ONE__ or gp_EGV__NINE____ONE____SIX____THREE____NINE______FOUR____SIX______ONE__ or gp_EGW__ZERO____FIVE____SIX____FIVE____TWO______FOUR____SIX______ONE__ or gp_EGW__ZERO____EIGHT____ZERO____TWO____FOUR______FOUR____SIX______ONE__

2. purine-nucleoside phosphorylase (MNXR103345)
   guanosine + phosphate <=> guanine + α-D-ribose-1-phosphate  (cytosol)
   Genes: gp_EGV__NINE____FIVE____TWO____ONE____FIVE______FOUR____SIX______ONE__ or gp_EGW__ZERO____ONE____TWO____ONE____SIX______FOUR____SIX______ONE__ or gp_EGW__ONE____THREE____ONE____FOUR____ONE______FOUR____SIX______ONE__

3. guanine deaminase (MNXR100464)
   H+ + H2O + guanine => ammonium + xanthine  (cytosol)
   Genes: gp_EGW__ONE____ZERO____ONE____EIGHT____ZERO______FOUR____SIX______ONE__ or gp_EGW__ONE____TWO____SIX____THREE____EIGHT______FOUR____SIX______ONE__

4. xanthine:NAD+ oxidoreductase (MNXR105225)
   xanthine + NAD+ + H2O <=> urate + NADH + H+  (cytosol)
   Genes: gp_EGW__ZERO____NINE____TWO____NINE____THREE______FOUR____SIX______ONE__ or gp_EGW__ONE____ONE____NINE____SEVEN____SEVEN______FOUR____SIX______ONE__ or gp_EGV__NINE____NINE____FOUR____FIVE____ZERO______FOUR____SIX______ONE__ or gp_EGW__ONE____ONE____NINE____SEVEN____EIGHT______FOUR____SIX______ONE__ or gp_EGV__NINE____TWO____ONE____SEVEN____SIX______FOUR____SIX______ONE__ or gp_EGV__NINE____NINE____FOUR____FIVE____ONE______FOUR____SIX______ONE__

Genes: gp_EGW__ONE____ZERO____ONE____EIGHT____ZERO______FOUR____SIX______ONE__, gp_EGW__ONE____TWO____SIX____THREE____EIGHT______FOUR____SIX______ONE__, gp_EGV__NINE____NINE____SEVEN____EIGHT____NINE______FOUR____SIX______ONE__, gp_EGV__NINE____TWO____THREE____FIVE____NINE______FOUR____SIX______ONE__, gp_EGW__ZERO____ZERO____ONE____TWO____THREE______FOUR____SIX______ONE__, gp_EGW__ZERO____NINE____SEVEN____ZERO____FOUR______FOUR____SIX______ONE__, gp_EGV__NINE____FOUR____FIVE____ZERO____SEVEN______FOUR____SIX______ONE__, gp_EGV__NINE____EIGHT____NINE____FIVE____ZERO______FOUR____SIX______ONE__, gp_EGV__NINE____TWO____FIVE____SEVEN____NINE______FOUR____SIX______ONE__, gp_EGW__ZERO____SEVEN____THREE____TWO____SIX______FOUR____SIX______ONE__, gp_EGW__ZERO____TWO____SEVEN____THREE____SEVEN______FOUR____SIX______ONE__, gp_EGW__ZERO____TWO____SEVEN____THREE____SIX______FOUR____SIX______ONE__, gp_EGW__ZERO____THREE____NINE____FOUR____TWO______FOUR____SIX______ONE__, gp_EGW__ONE____ZERO____NINE____FIVE____SIX______FOUR____SIX______ONE__, gp_EGV__NINE____ONE____SIX____THREE____NINE______FOUR____SIX______ONE__, gp_EGW__ZERO____FIVE____SIX____FIVE____TWO______FOUR____SIX______ONE__, gp_EGW__ZERO____EIGHT____ZERO____TWO____FOUR______FOUR____SIX______ONE__, gp_EGV__NINE____FIVE____TWO____ONE____FIVE______FOUR____SIX______ONE__, gp_EGW__ZERO____ONE____TWO____ONE____SIX______FOUR____SIX______ONE__, gp_EGW__ONE____THREE____ONE____FOUR____ONE______FOUR____SIX______ONE__, gp_EGW__ZERO____NINE____TWO____NINE____THREE______FOUR____SIX______ONE__, gp_EGW__ONE____ONE____NINE____SEVEN____SEVEN______FOUR____SIX______ONE__, gp_EGV__NINE____NINE____FOUR____FIVE____ZERO______FOUR____SIX______ONE__, gp_EGW__ONE____ONE____NINE____SEVEN____EIGHT______FOUR____SIX______ONE__, gp_EGV__NINE____TWO____ONE____SEVEN____SIX______FOUR____SIX______ONE__, gp_EGV__NINE____NINE____FOUR____FIVE____ONE______FOUR____SIX______ONE__